AGORA 1.03 Eubacterium siraeum DSM 15702: Cell wall biosynthesis
Organism: Eubacterium siraeum DSM 15702
21 reactions and 18 genes.

1. glucosamine-1-phosphate N-acetyltransferase, EC 2.3.1.157, 2.3.1.4
   Acetyl-CoA + D-Glucosamine 1-phosphate => N-Acetyl-D-glucosamine 1-phosphate + CoA + H+  (cytosol)
   Genes: 428128.7.peg.1334

2. Hexadecanoyl(palmitoyl)-glycerol-3-phosphate O-acyltransferase
   Glycerol 3-phosphate + fa6coa,Iso-C16:0 CoA Isohexadecanoyl-CoA <=> 1-hexadecanoyl-sn-glycerol 3-phosphate + CoA  (cytosol)
   Genes: (428128.7.peg.2121 and 428128.7.peg.2138) or (428128.7.peg.2121 and 428128.7.peg.594)

3. phosphoglucosamine mutase, EC 5.4.2.10
   D-Glucosamine 1-phosphate <=> D-Glucosamine 6-phosphate  (cytosol)
   Genes: 428128.7.peg.524

4. Stearoyl-glycerol-3-phosphate O-acyltransferase
   Glycerol 3-phosphate + Stearoyl-CoA (n-C18:0CoA) => 1-octadecanoyl-sn-glycerol 3-phosphate + CoA  (cytosol)
   Genes: (428128.7.peg.2121 and 428128.7.peg.2138) or (428128.7.peg.2121 and 428128.7.peg.594)

5. Tetradecanoyl-CoA(myristoyl)-glycerol-3-phosphate O-acyltransferase
   Glycerol 3-phosphate + Tetradecanoyl-CoA (n-C14:0CoA) <=> 1-tetradecanoyl-sn-glycerol 3-phosphate + CoA  (cytosol)
   Genes: (428128.7.peg.2121 and 428128.7.peg.2138) or (428128.7.peg.2121 and 428128.7.peg.594)

6. DTDP-4-Dehydrorhamnose 3, 5-Epimerase, EC 5.1.3.13
   dTDP-4-dehydro-6-deoxy-alpha-D-glucose(2-) => dTDP-4-dehydro-6-deoxy-L-mannose(2-)  (cytosol)
   Genes: 428128.7.peg.2345

7. Teichoic acid D-alanine substituted export
   Peptidoglycan polymer (n-1 subunits) + Prenol-45n teichoic acid-alanine substituted <=> glycerol teichoic acid (n=45), linked, D-ala substituted + Undecaprenyl phosphate  (cytosol)
   Genes: 428128.7.peg.1099 or 428128.7.peg.690

8. phospho-N-acetylmuramoyl-pentapeptide-transferase (gamma-glutamate), EC 2.7.8.13
   UDP-N-acetylmuramoyl-L-alanyl-gamma-D-glutamyl-L-lysyl-D-alanyl-D-alanine + Undecaprenyl phosphate => Undecaprenyl-diphospho-N-acetylmuramoyl-L-alanyl-gamma-D-glutamyl-L-lysyl-D-alanyl-D-alanine + UMP  (cytosol)
   Genes: 428128.7.peg.2154

9. UDP-N-acetylglucosamine-N-acetylmuramyl-(pentapeptide)pyrophosphoryl-undecaprenol N-acetylglucosamine transferase, EC 2.4.1.227
   Undecaprenyl-diphospho-N-acetylmuramoyl-L-alanyl-gamma-D-glutamyl-L-lysyl-D-alanyl-D-alanine + UDP-N-acetyl-alpha-D-glucosamine(2-) => H+ + Undecaprenyl-diphospho-N-acetylmuramoyl-(N-acetylglucosamine)-L-alanyl-gamma-D-glutamyl-L-lysyl-D-alanyl-D-alanine + UDP  (cytosol)
   Genes: 428128.7.peg.2156

10. phospho-N-acetylmuramoyl-pentapeptide-transferase (meso-2,6-diaminopimelate), EC 2.7.8.13
   Undecaprenyl phosphate + UDP-N-acetylmuramoyl-L-alanyl-D-glutamyl-meso-2,6-diaminopimeloyl-D-alanyl-D-alanine => Undecaprenyl-diphospho-N-acetylmuramoyl-L-alanyl-D-glutamyl-meso-2,6-diaminopimeloyl-D-alanyl-D-alanine + UMP  (cytosol)
   Genes: 428128.7.peg.2154

11. UDP-N-acetylglucosamine-N-acetylmuramyl-(pentapeptide)pyrophosphoryl-undecaprenol N-acetylglucosamine transferase, EC 2.4.1.227
   UDP-N-acetyl-alpha-D-glucosamine(2-) + Undecaprenyl-diphospho-N-acetylmuramoyl-L-alanyl-D-glutamyl-meso-2,6-diaminopimeloyl-D-alanyl-D-alanine => H+ + Undecaprenyl-diphospho-N-acetylmuramoyl-(N-acetylglucosamine)-L-ala-D-glu-meso-2,6-diaminopimeloyl-D-ala-D-ala + UDP  (cytosol)
   Genes: 428128.7.peg.2156

12. Peptidoglycan subunit synthesis
   Peptidoglycan polymer (n-1 subunits) + H+ + Undecaprenyl-diphospho-N-acetylmuramoyl-(N-acetylglucosamine)-L-ala-D-glu-meso-2,6-diaminopimeloyl-D-ala-D-ala => Peptidoglycan polymer (n subunits) + CO2 + Undecaprenyl diphosphate  (cytosol)
   Genes: 428128.7.peg.1920

13. undecaprenyl-diphosphatase
   H2O + Undecaprenyl diphosphate => H+ + phosphate + Undecaprenyl phosphate  (cytosol)
   Genes: 428128.7.peg.1728

14. Teichoic acid glucose substituted export
   Peptidoglycan polymer (n-1 subunits) + Prenol-45n teichoic acid-glucose substituted <=> glycerol teichoic acid (n=45), linked, glucose substituted + Undecaprenyl phosphate  (cytosol)
   Genes: 428128.7.peg.1099 or 428128.7.peg.690

15. Teichoic acid unsubstituted export
   Peptidoglycan polymer (n-1 subunits) + Prenol-45n teichoic acid <=> glycerol teichoic acid (n=45), linked, unsubstituted + Undecaprenyl phosphate  (cytosol)
   Genes: 428128.7.peg.1099 or 428128.7.peg.690

16. UDP-N-acetylenolpyruvoylglucosamine reductase, EC 1.3.1.98
   H+ + NADPH + UDP-N-acetyl-3-O-(1-carboxyvinyl)-D-glucosamine => NADP+ + UDP-N-acetylmuramate  (cytosol)
   Genes: 428128.7.peg.1442

17. UDP-N-acetylmuramoyl-L-alanine synthetase, EC 6.3.2.8
   L-alanine + ATP + UDP-N-acetylmuramate => ADP + H+ + phosphate + UDP-N-acetylmuramoyl-L-alanine  (cytosol)
   Genes: 428128.7.peg.1161

18. UDP-N-acetylmuramoyl-L-alanyl-D-glutamate synthetase, EC 6.3.2.9
   ATP + D-Glutamate + UDP-N-acetylmuramoyl-L-alanine => ADP + H+ + phosphate + UDP-N-acetylmuramoyl-L-alanyl-D-glutamate  (cytosol)
   Genes: 428128.7.peg.1251 and 428128.7.peg.1252

19. UDP-N-acetylmuramoyl-L-alanyl-D-glutamyl-meso-2,6-diaminopimelate synthetase, EC 6.3.2.13
   meso-2,6-Diaminoheptanedioate + ATP + UDP-N-acetylmuramoyl-L-alanyl-D-glutamate => ADP + H+ + phosphate + UDP-N-acetylmuramoyl-L-alanyl-D-gamma-glutamyl-meso-2,6-diaminopimelate  (cytosol)
   Genes: 428128.7.peg.2153

20. UDP-N-acetylmuramoyl-L-alanyl-D-glutamyl-meso-2,6-diaminopimeloyl-D-alanyl-D-alanine synthetase, EC 6.3.2.10
   D-Alanyl-D-alanine + ATP + UDP-N-acetylmuramoyl-L-alanyl-D-gamma-glutamyl-meso-2,6-diaminopimelate => ADP + H+ + phosphate + UDP-N-acetylmuramoyl-L-alanyl-D-glutamyl-meso-2,6-diaminopimeloyl-D-alanyl-D-alanine  (cytosol)
   Genes: 428128.7.peg.82

21. Undecaprenyl diphosphate synthase, EC 2.5.1, 2.5.1.31, 2.5.1.
   Farnesyl diphosphate + 8 Isopentenyl diphosphate => 8 Diphosphate + Undecaprenyl diphosphate  (cytosol)

Genes: 428128.7.peg.1334, 428128.7.peg.2121, 428128.7.peg.2138, 428128.7.peg.594, 428128.7.peg.2154, 428128.7.peg.1920, 428128.7.peg.524, 428128.7.peg.2345, 428128.7.peg.1099, 428128.7.peg.690, 428128.7.peg.2153, 428128.7.peg.2156, 428128.7.peg.1251, 428128.7.peg.1252, 428128.7.peg.1161, 428128.7.peg.1442, 428128.7.peg.1728, 428128.7.peg.82